One subsystem of PlantCoreMetabolism v1.3.0 (cropsinsilico/tissue-specific-FBA-models), a genome-scale metabolic model of an organism or community that the file does not name: 24 reactions.

- L-Phenylalanine ⇌ CPD-674 + NH3 in the cytoplasm. Phenylalanine Ammonia Lyase (EC 4.3.1.24), no gene assigned.
- CPD-674 + NADPH + H+ + OXYGEN-MOLECULE → COUMARATE + NADP + H2O in the cytoplasm. TRANS-CINNAMATE-4-MONOOXYGENASE-RXN (EC 1.14.13.11), no gene assigned.
- COUMARATE + H2O → 0.34 4-HYDROXYBENZALDEHYDE + 0.66 4-HYDROXYBENZALDEHYDE + Acetate + 0.66 H+ in the cytoplasm. RXN-8871 (EC 3.7.1.-), no gene assigned.
- 4-HYDROXYBENZALDEHYDE + NADPH + 0.42 H+ + OXYGEN-MOLECULE → 0.42 CPD-7616 + 0.58 CPD-7616 + NADP + H2O in the cytoplasm. RXN-8872 (EC 1.14.14.1), no gene assigned.
- 0.42 CPD-7616 + 0.58 CPD-7616 + S-ADENOSYLMETHIONINE + 0.2 H+ → 0.62 VANILLIN + 0.38 VANILLIN + ADENOSYL-HOMO-CYS in the cytoplasm. RXN-8873 (EC 2.1.1.-), no gene assigned.
- 0.39 VANILLIN [cytoplasm] + 0.61 VANILLIN [cytoplasm] + 0.23 H+ [plastid] ⇌ 0.62 VANILLIN [cytoplasm] + 0.38 VANILLIN [cytoplasm]. VANILLIN_pc, no gene assigned.
- 0.62 VANILLIN + 0.38 VANILLIN + NAD + H2O → Vanillic acid + NADH + 1.62 H+ in the cytoplasm. HYPO Vanillicacid biosynthesis, no gene assigned.
- COUMARATE + CO-A + 0.65 ATP + 0.35 aATP → P-COUMAROYL-COA + AMP + 0.65 PPi + 0.35 aPPI in the cytoplasm. 4-COUMARATE--COA-LIGASE-RXN (EC 6.2.1.12), no gene assigned.
- P-COUMAROYL-COA + SHIKIMATE → CPD-412 + CO-A in the cytoplasm. 2.3.1.133-RXN, no gene assigned.
- CAFFEOYLSHIKIMATE + CO-A → CAFFEOYL-COA + SHIKIMATE in the cytoplasm. RXN-2621 (EC 2.3.1.-), no gene assigned.
- FERULIC-ACID + 0.65 ATP + 0.35 aATP + CO-A → FERULOYL-COA + AMP + 0.65 PPi + 0.35 aPPI in the cytoplasm. 6.2.1.34-RXN, no gene assigned.
- FERULOYL-COA + NAD + 2 H2O → 0.83 ACETOVANILLONE + 0.17 ACETOVANILLONE + 1.17 H+ + NADH + CO-A + CARBON-DIOXIDE in the cytoplasm. ACETOVANILLONE SYNTHASE, no gene assigned.
- 0.83 ACETOVANILLONE + 0.17 ACETOVANILLONE + 1.05 H+ + NADPH + OXYGEN-MOLECULE → 0.88 5-HYDROXY-ACETOVANILLONE + 0.12 5-HYDROXY-ACETOVANILLONE + NADP + H2O in the cytoplasm. Acetovanillone 5-Hydroxylase (EC 1.14.-.-), no gene assigned.
- 0.88 5-HYDROXY-ACETOVANILLONE + 0.12 5-HYDROXY-ACETOVANILLONE + S-ADENOSYLMETHIONINE → 0.56 ACETOSYRINGONE + 0.44 ACETOSYRINGONE + ADENOSYL-HOMO-CYS + 0.32 H+ in the cytoplasm. Acetosyringone biosynthesis (EC 2.1.1.-), no gene assigned.
- CPD-412 + NADPH + OXYGEN-MOLECULE + H+ → CAFFEOYLSHIKIMATE + NADP + H2O in the cytoplasm. RXN-2581 (EC 1.14.13.36), no gene assigned.
- COUMARATE + NADPH + H+ + OXYGEN-MOLECULE → CPD-676 + NADP + H2O in the cytoplasm. RXN-1103 (EC 1.14.13.-), no gene assigned.
- CPD-676 + S-ADENOSYLMETHIONINE → FERULIC-ACID + ADENOSYL-HOMO-CYS in the cytoplasm. RXN-1104 (EC 2.1.1.68), no gene assigned.
- FERULIC-ACID (FERULIC_ACID_p) ⇌ FERULIC-ACID (FERULIC_ACID_c) in the cytoplasm. FERULIC_ACID_pc, no gene assigned.
- FERULIC-ACID + NADPH + H+ + OXYGEN-MOLECULE → 5-HYDROXY-FERULIC-ACID + NADP + H2O in the cytoplasm. RXN-1121, no gene assigned.
- 5-HYDROXY-FERULIC-ACID + S-ADENOSYLMETHIONINE → SINAPATE + ADENOSYL-HOMO-CYS in the cytoplasm. RXN-3422 (EC 2.1.1.68), no gene assigned.
- SINAPATE + H2O → 0.31 SYRINGALDEHYDE + 0.69 SYRINGALDEHYDE + Acetate + 0.69 H+ in the cytoplasm. HYPO Syringaldehyde biosynthesis, no gene assigned.
- 0.31 SYRINGALDEHYDE + 0.69 SYRINGALDEHYDE + NAD + H2O → Syringic acid + NADH + 1.31 H+ in the cytoplasm. HYPO Syringicacid biosynthesis, no gene assigned.
- FERULIC-ACID [cytoplasm] + H2O [plastid] → 0.39 VANILLIN [cytoplasm] + 0.61 VANILLIN [cytoplasm] + 0.61 H+ [plastid] + Acetate [plastid]. RXN-1104, no gene assigned.
- FERULIC-ACID [cytoplasm] + 0.9 ATP [plastid] + 0.1 aATP [plastid] + CO-A [plastid] → FERULOYL-COA [cytoplasm] + AMP [plastid] + 0.55 PPi [plastid] + 0.45 bPPI [plastid] + 0.55 H+ [plastid]. 6.2.1.34-RXN, no gene assigned.

Subsystem: biosynthesis of phenolics